A KEGG organism pathway
Organism: Beijerinckiaceae bacterium MG08 (Prokaryotes > Bacteria > Alphaproteobacteria > unclassified Beijerinckiaceae)
Genes are placed on KEGG's reference pathway by orthology. The organism may not use every step.
Only part of this genome's gene assignments is listed here.

[Reaction sequence 1 (genes listed for only part of it)]
Step 1: Pyruvate => (R)-2-Methylmalate. Reaction R07399.
Step 2: (R)-2-Methylmalate <=> 2-Methylmaleate. (R)-2-Methylmalate <=> 2-Methylmaleate + H2O (R03896, EC 4.2.1.35). Catalysed by 3-isopropylmalate/(R)-2-methylmalate dehydratase large subunit: leuC (CU048_06360); 3-isopropylmalate/(R)-2-methylmalate dehydratase small subunit: leuD (CU048_07960).
Step 3: 2-Methylmaleate <=> D-erythro-3-Methylmalate. 2-Methylmaleate + H2O <=> D-erythro-3-Methylmalate (R03898, EC 4.2.1.35). Catalysed by 3-isopropylmalate/(R)-2-methylmalate dehydratase large subunit: leuC; 3-isopropylmalate/(R)-2-methylmalate dehydratase small subunit: leuD.
Step 4: D-erythro-3-Methylmalate <=> 2-Oxobutanoate. 2-Oxobutanoate + CO2 + NADH + H+ <=> D-erythro-3-Methylmalate + NAD+ (R00994, EC 1.1.1.85). Catalysed by 3-isopropylmalate dehydrogenase: leuB (CU048_05205).

[Further reactions]
- Pyruvate => (S)-2-Acetolactate. (S)-2-Acetolactate + CO2 <=> 2 Pyruvate (R00226, EC 2.2.1.6). Catalysed by acetolactate synthase I/II/III large subunit: CU048_13910.
- Propanoyl-CoA + Glyoxylate <=> L-erythro-3-Methylmalyl-CoA (R00934, EC 4.1.3.24). Catalysed by malyl-CoA/(S)-citramalyl-CoA lyase: CU048_08565.
- Itaconate <=> Itaconyl-CoA. ATP + Itaconate + CoA <=> ADP + Orthophosphate + Itaconyl-CoA (R02404, EC 6.2.1.5). Catalysed by succinyl-CoA synthetase alpha subunit: CU048_13070.
- (3S)-Citramalyl-CoA <=> Pyruvate. (3S)-Citramalyl-CoA <=> Acetyl-CoA + Pyruvate (R00237, EC 4.1.3.25). Catalysed by malyl-CoA/(S)-citramalyl-CoA lyase: CU048_08565.

This pathway is C5-Branched dibasic acid metabolism - Beijerinckiaceae bacterium MG08.
KEGG pathway bbai00660
Class: Metabolism > Carbohydrate metabolism
